Streptococcus_pyogenes_MGAS6180_SEED_model (yw595/SEED): Lactose and Galactose Uptake and Utilization
Organism: Streptococcus pyogenes MGAS6180
4 reactions and 8 genes.
The model file names no subsystems; reactions are grouped by the subsystem or pathway that their identifiers have in BiGG, VMH, KEGG or MetaCyc, so a group may be only a fragment of its pathway.

reaction | equation | compartment | EC | gene rule | PMID
Lactose galactohydrolase | H2O + LACT <=> D-Glucose + Galactose | cytosol | 3.2.1.23 | peg.1726 | -
Lactose 6-phosphate 6-phosphogalactohydrolase | H2O + Lactose-6-phosphate <=> beta-D-Glucose + 6-Phospho-D-galactose | cytosol | 3.2.1.85 | peg.337 | -
D-Galactose 6-phosphate ketol-isomerase | 6-Phospho-D-galactose <=> D-Tagatose 6-phosphate | cytosol | 5.3.1.26 | (peg.1821 and peg.1822) or (peg.342 and peg.343) | -
D-Tagatose 1,6-bisphosphate triosephosphate lyase | D-Tagatose 1,6-biphosphate <=> Glycerone-phosphate + Glyceraldehyde3-phosphate | cytosol | 4.1.2.40 | (peg.1819) or (peg.340) | -

Genes: peg.1726, peg.337, peg.1821, peg.1822, peg.342, peg.343, peg.1819, peg.340